A KEGG organism pathway
Organism: Rickettsia amblyommatis GAT-30V (Prokaryotes > Bacteria > Alphaproteobacteria > Rickettsia)
The steps and any description are KEGG's general ones. This genome's genes are matched to them by orthology.

Reactions:
  Phenol => 4-Hydroxybenzoate. 4-Hydroxybenzoate <=> Phenol + CO2 (R01238, EC 4.1.1.61). Catalysed by flavin prenyltransferase: MCE_05165.

Name of this pathway: Degradation of aromatic compounds - Rickettsia amblyommatis GAT-30V
KEGG pathway ram01220
Class: Pathway map
